One subsystem of Lactobacillus suebicus DSM 5007 = KCTC 3549 (Tjmoutinho/Lactobacillus), a genome-scale metabolic model of Paucilactobacillus suebicus DSM 5007 = KCTC 3549: 7 reactions and 5 genes.
The model file names no subsystems; reactions are grouped by the subsystem or pathway that their identifiers have in BiGG, VMH, KEGG or MetaCyc, so a group may be only a fragment of its pathway.

- 2-Oxoglutarate + L-Tyrosine ⇌ L-Glutamate + p-hydroxyphenylpyruvate in the cytosol. L-Tyrosine:2-oxoglutarate aminotransferase (EC 2.6.1.1, 2.6.1.5, 2.6.1.57), encoded by (1423807_._3_._peg_._1601 or 1423807_._3_._peg_._1798 or 1423807_._3_._peg_._1832 or 1423807_._3_._peg_._413) or 1423807_._3_._peg_._2417.
- S-Adenosyl-L-methionine + 2-Octaprenyl-6-hydroxyphenol → S-Adenosyl-homocysteine + H+ + 2-Octaprenyl-6-methoxyphenol in the cytosol. S-adenosyl-L-methionine:3-(all-trans-octaprenyl)benzene-1,2-diol 2-O-methyltransferase (EC 2.1.1.222), no gene assigned.
- S-Adenosyl-L-methionine + 2-Octaprenyl-6-methoxy-1,4-benzoquinone → S-Adenosyl-homocysteine + H+ + 2-Octaprenyl-3-methyl-6-methoxy-1,4-benzoquinone in the cytosol. rxn03397_c (EC 2.1.1.201), no gene assigned.
- NADPH + O2 + H+ + 2-Octaprenyl-3-methyl-6-methoxy-1,4-benzoquinone → H2O + NADP + 2-Octaprenyl-3-methyl-5-hydroxy-6-methoxy-1,4-benzoquinone in the cytosol. 2-Octaprenyl-3-methyl-6-methoxy-1,4-benzoquinone ,NADPH2:oxygen oxidoreductase (EC 1.14.13.-), no gene assigned.
- S-Adenosyl-L-methionine + 2-Octaprenyl-3-methyl-5-hydroxy-6-methoxy-1,4-benzoquinone → S-Adenosyl-homocysteine + H+ + Ubiquinone-8 in the cytosol. 3-demethylubiquinone-9 3-o-methyltransferase (EC 2.1.1.64), no gene assigned.
- 4-Hydroxybenzoate + Farnesylfarnesylgeraniol → PPi + H+ + 3-Octaprenyl-4-hydroxybenzoate in the cytosol. all-trans-octaprenyl-diphosphate:4-hydroxybenzoate 3-octaprenyltransferase (EC 2.5.1.-, 2.5.1.39), no gene assigned.
- H+ + 3-Octaprenyl-4-hydroxybenzoate → CO2 + 2-Octaprenylphenol in the cytosol. 3-octaprenyl-4-hydroxybenzoate carboxy-lyase (EC 4.1.1.-), no gene assigned.

Genes: 1423807_._3_._peg_._1601, 1423807_._3_._peg_._1798, 1423807_._3_._peg_._1832, 1423807_._3_._peg_._413, 1423807_._3_._peg_._2417

Subsystem: Ubiquinone and other terpenoid-quinone biosynthesis